Pyrimidine metabolism in Enterococcus casseliflavus EC20
Subsystem of EMBL GEMs Enterococcus casseliflavus EC20, a genome-scale metabolic model of Enterococcus casseliflavus EC20. It holds 4 reactions and 3 genes.
The model file names no subsystems; reactions are grouped by the subsystem or pathway that their identifiers have in BiGG, VMH, KEGG or MetaCyc, so a group may be only a fragment of its pathway.

1. DCMP deaminase (DCMPDA), EC 3.5.4.12
   DCMP + H+ + H2O <-> DUMP + Ammonium  (cytosol)
   Genes: WP_005230159.1

2. Pyrimidine-nucleoside phosphorylase (cytosine) (PYNP1), EC 2.4.2.2
   Cytosine + Alpha-D-Ribose 1-phosphate -> Cytidine + Phosphate  (cytosol)
   Genes: WP_015508804.1

3. ITP:cytidine 5'-phosphotransferase (ITCY), EC 2.7.1.48
   Cytidine + ITP -> CMP + H+ + IDP  (cytosol)
   Genes: udk

4. Uridine kinase (ITP:Uridine) (URIK3), EC 2.7.1.48
   ITP + Uridine -> H+ + IDP + UMP  (cytosol)
   Genes: udk

Genes: WP_005230159.1, udk, WP_015508804.1